Model Exported from COBRA Toolbox (emilpaulitz/PCM): Lightreactions (part 49 of 60)
Organism: an organism or community that the file does not name
1530 reactions and 107 genes.

1271. photosystem II, EC 1.10.3.9
   2 H2O, water [chloroplast] + 4 H+, proton [chloroplast] + 4 Photon [chloroplast] + 2 Plastoquinone-9 [chloroplast] + 0.00847227 prot_G00279 [chloroplast] + 0.0043989 prot_G00287 [chloroplast] + 0.00585607 prot_G00307 [chloroplast] + 0.00411388 prot_G00566 [chloroplast] + 0.00354605 prot_G00567 [chloroplast] + 0.00863284 prot_G00585 [chloroplast] + 0.0105903 prot_G00714 [chloroplast] + 0.00334461 prot_G00915 [chloroplast] + 0.00721216 prot_G01119 [chloroplast] + 0.0170967 prot_G01604 [chloroplast] + 0.00340117 prot_G01626 [chloroplast] + 0.0118793 prot_G01641 [chloroplast] + 0.00884852 prot_G01678 [chloroplast] + 0.0266649 prot_G01705 [chloroplast] + 0.00342562 prot_P56779 [chloroplast] + 0.00150243 prot_P56781 [chloroplast] + 0.0025454 prot_P56782 [chloroplast] + 0.00239724 prot_P56790 [chloroplast] + 0.00163125 prot_P60129 [chloroplast] + 0.00139477 prot_P61839 [chloroplast] + 0.00161446 prot_P62095 [chloroplast] + 0.00152104 prot_P62100 [chloroplast] + 0.00138054 prot_P62109 [chloroplast] + 0.00172321 prot_P62113 [chloroplast] -> O2, oxygen [chloroplast] + 4 H+, proton [thylakoidLumen] + 2 Plastoquinol-9 [chloroplast]
   Genes: ATTaz_0_CG10050 and ATTaz_0_CG10250 and ATTaz_0_CG10360 and ATTaz_0_CG10710 and ATTaz_0_CG10850 and ATTaz_0_1G42060 and ATTaz_0_1G59500 and ATTaz_0_1G70150 and ATTaz_0_2G13910 and ATTaz_0_2G29660 and ATTaz_0_2G29860 and ATTaz_0_3G30370 and ATTaz_0_3G46400 and ATTaz_0_4G28460 and AtCg00070 and AtCg00080 and AtCg00220 and AtCg00300 and AtCg00550 and AtCg00560 and AtCg00570 and AtCg00580 and AtCg00690 and AtCg00700

1272. photosystem II, EC 1.10.3.9
   2 H2O, water [chloroplast] + 4 H+, proton [chloroplast] + 4 Photon [chloroplast] + 2 Plastoquinone-9 [chloroplast] + 0.00847227 prot_G00279 [chloroplast] + 0.0043989 prot_G00287 [chloroplast] + 0.00585607 prot_G00307 [chloroplast] + 0.00411388 prot_G00566 [chloroplast] + 0.00354605 prot_G00567 [chloroplast] + 0.00863284 prot_G00585 [chloroplast] + 0.0105903 prot_G00714 [chloroplast] + 0.00334461 prot_G00915 [chloroplast] + 0.00721216 prot_G01119 [chloroplast] + 0.0170967 prot_G01589 [chloroplast] + 0.0118793 prot_G01641 [chloroplast] + 0.00340117 prot_G01676 [chloroplast] + 0.00884852 prot_G01678 [chloroplast] + 0.0266649 prot_G01705 [chloroplast] + 0.00342562 prot_P56779 [chloroplast] + 0.00150243 prot_P56781 [chloroplast] + 0.0025454 prot_P56782 [chloroplast] + 0.00239724 prot_P56790 [chloroplast] + 0.00163125 prot_P60129 [chloroplast] + 0.00139477 prot_P61839 [chloroplast] + 0.00161446 prot_P62095 [chloroplast] + 0.00152104 prot_P62100 [chloroplast] + 0.00138054 prot_P62109 [chloroplast] + 0.00172321 prot_P62113 [chloroplast] -> O2, oxygen [chloroplast] + 4 H+, proton [thylakoidLumen] + 2 Plastoquinol-9 [chloroplast]
   Genes: ATTaz_0_CG10050 and ATTaz_0_CG10250 and ATTaz_0_CG10360 and ATTaz_0_CG10700 and ATTaz_0_CG10860 and ATTaz_0_1G42060 and ATTaz_0_1G59500 and ATTaz_0_1G70150 and ATTaz_0_2G13910 and ATTaz_0_2G29660 and ATTaz_0_2G29860 and ATTaz_0_3G30370 and ATTaz_0_3G46400 and ATTaz_0_4G28460 and AtCg00070 and AtCg00080 and AtCg00220 and AtCg00300 and AtCg00550 and AtCg00560 and AtCg00570 and AtCg00580 and AtCg00690 and AtCg00700

1273. photosystem II, EC 1.10.3.9
   2 H2O, water [chloroplast] + 4 H+, proton [chloroplast] + 4 Photon [chloroplast] + 2 Plastoquinone-9 [chloroplast] + 0.00847227 prot_G00279 [chloroplast] + 0.0043989 prot_G00287 [chloroplast] + 0.00585607 prot_G00307 [chloroplast] + 0.00411388 prot_G00566 [chloroplast] + 0.00354605 prot_G00567 [chloroplast] + 0.00863284 prot_G00585 [chloroplast] + 0.0105903 prot_G00714 [chloroplast] + 0.00334461 prot_G00915 [chloroplast] + 0.00721216 prot_G01119 [chloroplast] + 0.00340117 prot_G01624 [chloroplast] + 0.0118793 prot_G01641 [chloroplast] + 0.00884852 prot_G01678 [chloroplast] + 0.0266649 prot_G01705 [chloroplast] + 0.0170967 prot_G01706 [chloroplast] + 0.00342562 prot_P56779 [chloroplast] + 0.00150243 prot_P56781 [chloroplast] + 0.0025454 prot_P56782 [chloroplast] + 0.00239724 prot_P56790 [chloroplast] + 0.00163125 prot_P60129 [chloroplast] + 0.00139477 prot_P61839 [chloroplast] + 0.00161446 prot_P62095 [chloroplast] + 0.00152104 prot_P62100 [chloroplast] + 0.00138054 prot_P62109 [chloroplast] + 0.00172321 prot_P62113 [chloroplast] -> O2, oxygen [chloroplast] + 4 H+, proton [thylakoidLumen] + 2 Plastoquinol-9 [chloroplast]
   Genes: ATTaz_0_CG10050 and ATTaz_0_CG10250 and ATTaz_0_CG10360 and ATTaz_0_CG10570 and ATTaz_0_CG10990 and ATTaz_0_1G42060 and ATTaz_0_1G59500 and ATTaz_0_1G70150 and ATTaz_0_2G13910 and ATTaz_0_2G29660 and ATTaz_0_2G29860 and ATTaz_0_3G30370 and ATTaz_0_3G46400 and ATTaz_0_4G28460 and AtCg00070 and AtCg00080 and AtCg00220 and AtCg00300 and AtCg00550 and AtCg00560 and AtCg00570 and AtCg00580 and AtCg00690 and AtCg00700

1274. photosystem II, EC 1.10.3.9
   2 H2O, water [chloroplast] + 4 H+, proton [chloroplast] + 4 Photon [chloroplast] + 2 Plastoquinone-9 [chloroplast] + 0.00847227 prot_G00279 [chloroplast] + 0.0043989 prot_G00287 [chloroplast] + 0.00585607 prot_G00307 [chloroplast] + 0.00411388 prot_G00566 [chloroplast] + 0.00354605 prot_G00567 [chloroplast] + 0.00863284 prot_G00585 [chloroplast] + 0.0105903 prot_G00714 [chloroplast] + 0.00334461 prot_G00915 [chloroplast] + 0.00721216 prot_G01119 [chloroplast] + 0.0170967 prot_G01597 [chloroplast] + 0.0118793 prot_G01641 [chloroplast] + 0.00884852 prot_G01678 [chloroplast] + 0.00340117 prot_G01683 [chloroplast] + 0.0266649 prot_G01705 [chloroplast] + 0.00342562 prot_P56779 [chloroplast] + 0.00150243 prot_P56781 [chloroplast] + 0.0025454 prot_P56782 [chloroplast] + 0.00239724 prot_P56790 [chloroplast] + 0.00163125 prot_P60129 [chloroplast] + 0.00139477 prot_P61839 [chloroplast] + 0.00161446 prot_P62095 [chloroplast] + 0.00152104 prot_P62100 [chloroplast] + 0.00138054 prot_P62109 [chloroplast] + 0.00172321 prot_P62113 [chloroplast] -> O2, oxygen [chloroplast] + 4 H+, proton [thylakoidLumen] + 2 Plastoquinol-9 [chloroplast]
   Genes: ATTaz_0_CG10050 and ATTaz_0_CG10250 and ATTaz_0_CG10360 and ATTaz_0_CG10560 and ATTaz_0_CG11000 and ATTaz_0_1G42060 and ATTaz_0_1G59500 and ATTaz_0_1G70150 and ATTaz_0_2G13910 and ATTaz_0_2G29660 and ATTaz_0_2G29860 and ATTaz_0_3G30370 and ATTaz_0_3G46400 and ATTaz_0_4G28460 and AtCg00070 and AtCg00080 and AtCg00220 and AtCg00300 and AtCg00550 and AtCg00560 and AtCg00570 and AtCg00580 and AtCg00690 and AtCg00700

1275. photosystem II, EC 1.10.3.9
   2 H2O, water [chloroplast] + 4 H+, proton [chloroplast] + 4 Photon [chloroplast] + 2 Plastoquinone-9 [chloroplast] + 0.00847227 prot_G00279 [chloroplast] + 0.0043989 prot_G00287 [chloroplast] + 0.00585607 prot_G00307 [chloroplast] + 0.00411388 prot_G00566 [chloroplast] + 0.00354605 prot_G00567 [chloroplast] + 0.00863284 prot_G00585 [chloroplast] + 0.0105903 prot_G00714 [chloroplast] + 0.00334461 prot_G00915 [chloroplast] + 0.00721216 prot_G01119 [chloroplast] + 0.0170967 prot_G01589 [chloroplast] + 0.00340117 prot_G01626 [chloroplast] + 0.011025 prot_G01648 [chloroplast] + 0.00884852 prot_G01678 [chloroplast] + 0.0266649 prot_G01705 [chloroplast] + 0.00342562 prot_P56779 [chloroplast] + 0.00150243 prot_P56781 [chloroplast] + 0.0025454 prot_P56782 [chloroplast] + 0.00239724 prot_P56790 [chloroplast] + 0.00163125 prot_P60129 [chloroplast] + 0.00139477 prot_P61839 [chloroplast] + 0.00161446 prot_P62095 [chloroplast] + 0.00152104 prot_P62100 [chloroplast] + 0.00138054 prot_P62109 [chloroplast] + 0.00172321 prot_P62113 [chloroplast] -> O2, oxygen [chloroplast] + 4 H+, proton [thylakoidLumen] + 2 Plastoquinol-9 [chloroplast]
   Genes: ATTaz_0_CG10190 and ATTaz_0_CG10250 and ATTaz_0_CG10360 and ATTaz_0_CG10700 and ATTaz_0_CG10710 and ATTaz_0_1G42060 and ATTaz_0_1G59500 and ATTaz_0_1G70150 and ATTaz_0_2G13910 and ATTaz_0_2G29660 and ATTaz_0_2G29860 and ATTaz_0_3G30370 and ATTaz_0_3G46400 and ATTaz_0_4G28460 and AtCg00070 and AtCg00080 and AtCg00220 and AtCg00300 and AtCg00550 and AtCg00560 and AtCg00570 and AtCg00580 and AtCg00690 and AtCg00700

1276. photosystem II, EC 1.10.3.9
   2 H2O, water [chloroplast] + 4 H+, proton [chloroplast] + 4 Photon [chloroplast] + 2 Plastoquinone-9 [chloroplast] + 0.00847227 prot_G00279 [chloroplast] + 0.0043989 prot_G00287 [chloroplast] + 0.00585607 prot_G00307 [chloroplast] + 0.00411388 prot_G00566 [chloroplast] + 0.00354605 prot_G00567 [chloroplast] + 0.00863284 prot_G00585 [chloroplast] + 0.00334461 prot_G00915 [chloroplast] + 0.00721216 prot_G01119 [chloroplast] + 0.0106272 prot_G01304 [chloroplast] + 0.00340117 prot_G01583 [chloroplast] + 0.0170967 prot_G01597 [chloroplast] + 0.011025 prot_G01648 [chloroplast] + 0.0266649 prot_G01705 [chloroplast] + 0.0114665 prot_G01724 [chloroplast] + 0.00342562 prot_P56779 [chloroplast] + 0.00150243 prot_P56781 [chloroplast] + 0.0025454 prot_P56782 [chloroplast] + 0.00239724 prot_P56790 [chloroplast] + 0.00163125 prot_P60129 [chloroplast] + 0.00139477 prot_P61839 [chloroplast] + 0.00161446 prot_P62095 [chloroplast] + 0.00152104 prot_P62100 [chloroplast] + 0.00138054 prot_P62109 [chloroplast] + 0.00172321 prot_P62113 [chloroplast] -> O2, oxygen [chloroplast] + 4 H+, proton [thylakoidLumen] + 2 Plastoquinol-9 [chloroplast]
   Genes: ATTaz_0_CG10190 and ATTaz_0_CG10310 and ATTaz_0_CG10360 and ATTaz_0_CG10560 and ATTaz_0_CG11080 and ATTaz_0_1G42060 and ATTaz_0_1G59500 and ATTaz_0_1G70150 and ATTaz_0_2G13910 and ATTaz_0_2G29660 and ATTaz_0_2G29860 and ATTaz_0_3G30370 and ATTaz_0_4G28460 and ATTaz_0_5G64940 and AtCg00070 and AtCg00080 and AtCg00220 and AtCg00300 and AtCg00550 and AtCg00560 and AtCg00570 and AtCg00580 and AtCg00690 and AtCg00700

1277. photosystem II, EC 1.10.3.9
   2 H2O, water [chloroplast] + 4 H+, proton [chloroplast] + 4 Photon [chloroplast] + 2 Plastoquinone-9 [chloroplast] + 0.00847227 prot_G00279 [chloroplast] + 0.0043989 prot_G00287 [chloroplast] + 0.00585607 prot_G00307 [chloroplast] + 0.00411388 prot_G00566 [chloroplast] + 0.00354605 prot_G00567 [chloroplast] + 0.00863284 prot_G00585 [chloroplast] + 0.0105903 prot_G00714 [chloroplast] + 0.00334461 prot_G00915 [chloroplast] + 0.00721216 prot_G01119 [chloroplast] + 0.0170967 prot_G01604 [chloroplast] + 0.00340117 prot_G01624 [chloroplast] + 0.0118793 prot_G01703 [chloroplast] + 0.0266649 prot_G01705 [chloroplast] + 0.0114665 prot_G01724 [chloroplast] + 0.00342562 prot_P56779 [chloroplast] + 0.00150243 prot_P56781 [chloroplast] + 0.0025454 prot_P56782 [chloroplast] + 0.00239724 prot_P56790 [chloroplast] + 0.00163125 prot_P60129 [chloroplast] + 0.00139477 prot_P61839 [chloroplast] + 0.00161446 prot_P62095 [chloroplast] + 0.00152104 prot_P62100 [chloroplast] + 0.00138054 prot_P62109 [chloroplast] + 0.00172321 prot_P62113 [chloroplast] -> O2, oxygen [chloroplast] + 4 H+, proton [thylakoidLumen] + 2 Plastoquinol-9 [chloroplast]
   Genes: ATTaz_0_CG10110 and ATTaz_0_CG10310 and ATTaz_0_CG10360 and ATTaz_0_CG10570 and ATTaz_0_CG10850 and ATTaz_0_1G42060 and ATTaz_0_1G59500 and ATTaz_0_1G70150 and ATTaz_0_2G13910 and ATTaz_0_2G29660 and ATTaz_0_2G29860 and ATTaz_0_3G30370 and ATTaz_0_3G46400 and ATTaz_0_4G28460 and AtCg00070 and AtCg00080 and AtCg00220 and AtCg00300 and AtCg00550 and AtCg00560 and AtCg00570 and AtCg00580 and AtCg00690 and AtCg00700

1278. photosystem II, EC 1.10.3.9
   2 H2O, water [chloroplast] + 4 H+, proton [chloroplast] + 4 Photon [chloroplast] + 2 Plastoquinone-9 [chloroplast] + 0.00847227 prot_G00279 [chloroplast] + 0.0043989 prot_G00287 [chloroplast] + 0.00585607 prot_G00307 [chloroplast] + 0.00411388 prot_G00566 [chloroplast] + 0.00354605 prot_G00567 [chloroplast] + 0.00863284 prot_G00585 [chloroplast] + 0.0105903 prot_G00714 [chloroplast] + 0.00334461 prot_G00915 [chloroplast] + 0.00721216 prot_G01119 [chloroplast] + 0.0170967 prot_G01597 [chloroplast] + 0.00340117 prot_G01676 [chloroplast] + 0.0118793 prot_G01703 [chloroplast] + 0.0266649 prot_G01705 [chloroplast] + 0.0114665 prot_G01724 [chloroplast] + 0.00342562 prot_P56779 [chloroplast] + 0.00150243 prot_P56781 [chloroplast] + 0.0025454 prot_P56782 [chloroplast] + 0.00239724 prot_P56790 [chloroplast] + 0.00163125 prot_P60129 [chloroplast] + 0.00139477 prot_P61839 [chloroplast] + 0.00161446 prot_P62095 [chloroplast] + 0.00152104 prot_P62100 [chloroplast] + 0.00138054 prot_P62109 [chloroplast] + 0.00172321 prot_P62113 [chloroplast] -> O2, oxygen [chloroplast] + 4 H+, proton [thylakoidLumen] + 2 Plastoquinol-9 [chloroplast]
   Genes: ATTaz_0_CG10110 and ATTaz_0_CG10310 and ATTaz_0_CG10360 and ATTaz_0_CG10560 and ATTaz_0_CG10860 and ATTaz_0_1G42060 and ATTaz_0_1G59500 and ATTaz_0_1G70150 and ATTaz_0_2G13910 and ATTaz_0_2G29660 and ATTaz_0_2G29860 and ATTaz_0_3G30370 and ATTaz_0_3G46400 and ATTaz_0_4G28460 and AtCg00070 and AtCg00080 and AtCg00220 and AtCg00300 and AtCg00550 and AtCg00560 and AtCg00570 and AtCg00580 and AtCg00690 and AtCg00700

1279. photosystem II, EC 1.10.3.9
   2 H2O, water [chloroplast] + 4 H+, proton [chloroplast] + 4 Photon [chloroplast] + 2 Plastoquinone-9 [chloroplast] + 0.00847227 prot_G00279 [chloroplast] + 0.0043989 prot_G00287 [chloroplast] + 0.00585607 prot_G00307 [chloroplast] + 0.00411388 prot_G00566 [chloroplast] + 0.00354605 prot_G00567 [chloroplast] + 0.00863284 prot_G00585 [chloroplast] + 0.0105903 prot_G00714 [chloroplast] + 0.00334461 prot_G00915 [chloroplast] + 0.00721216 prot_G01119 [chloroplast] + 0.0170967 prot_G01589 [chloroplast] + 0.00340117 prot_G01626 [chloroplast] + 0.0118793 prot_G01703 [chloroplast] + 0.0266649 prot_G01705 [chloroplast] + 0.0114665 prot_G01724 [chloroplast] + 0.00342562 prot_P56779 [chloroplast] + 0.00150243 prot_P56781 [chloroplast] + 0.0025454 prot_P56782 [chloroplast] + 0.00239724 prot_P56790 [chloroplast] + 0.00163125 prot_P60129 [chloroplast] + 0.00139477 prot_P61839 [chloroplast] + 0.00161446 prot_P62095 [chloroplast] + 0.00152104 prot_P62100 [chloroplast] + 0.00138054 prot_P62109 [chloroplast] + 0.00172321 prot_P62113 [chloroplast] -> O2, oxygen [chloroplast] + 4 H+, proton [thylakoidLumen] + 2 Plastoquinol-9 [chloroplast]
   Genes: ATTaz_0_CG10110 and ATTaz_0_CG10310 and ATTaz_0_CG10360 and ATTaz_0_CG10700 and ATTaz_0_CG10710 and ATTaz_0_1G42060 and ATTaz_0_1G59500 and ATTaz_0_1G70150 and ATTaz_0_2G13910 and ATTaz_0_2G29660 and ATTaz_0_2G29860 and ATTaz_0_3G30370 and ATTaz_0_3G46400 and ATTaz_0_4G28460 and AtCg00070 and AtCg00080 and AtCg00220 and AtCg00300 and AtCg00550 and AtCg00560 and AtCg00570 and AtCg00580 and AtCg00690 and AtCg00700

1280. photosystem II, EC 1.10.3.9
   2 H2O, water [chloroplast] + 4 H+, proton [chloroplast] + 4 Photon [chloroplast] + 2 Plastoquinone-9 [chloroplast] + 0.00847227 prot_G00279 [chloroplast] + 0.0043989 prot_G00287 [chloroplast] + 0.00585607 prot_G00307 [chloroplast] + 0.00411388 prot_G00566 [chloroplast] + 0.00354605 prot_G00567 [chloroplast] + 0.00863284 prot_G00585 [chloroplast] + 0.0105903 prot_G00714 [chloroplast] + 0.00334461 prot_G00915 [chloroplast] + 0.00721216 prot_G01119 [chloroplast] + 0.0170967 prot_G01604 [chloroplast] + 0.00340117 prot_G01624 [chloroplast] + 0.00884852 prot_G01678 [chloroplast] + 0.0118793 prot_G01703 [chloroplast] + 0.0266649 prot_G01705 [chloroplast] + 0.00342562 prot_P56779 [chloroplast] + 0.00150243 prot_P56781 [chloroplast] + 0.0025454 prot_P56782 [chloroplast] + 0.00239724 prot_P56790 [chloroplast] + 0.00163125 prot_P60129 [chloroplast] + 0.00139477 prot_P61839 [chloroplast] + 0.00161446 prot_P62095 [chloroplast] + 0.00152104 prot_P62100 [chloroplast] + 0.00138054 prot_P62109 [chloroplast] + 0.00172321 prot_P62113 [chloroplast] -> O2, oxygen [chloroplast] + 4 H+, proton [thylakoidLumen] + 2 Plastoquinol-9 [chloroplast]
   Genes: ATTaz_0_CG10110 and ATTaz_0_CG10250 and ATTaz_0_CG10360 and ATTaz_0_CG10570 and ATTaz_0_CG10850 and ATTaz_0_1G42060 and ATTaz_0_1G59500 and ATTaz_0_1G70150 and ATTaz_0_2G13910 and ATTaz_0_2G29660 and ATTaz_0_2G29860 and ATTaz_0_3G30370 and ATTaz_0_3G46400 and ATTaz_0_4G28460 and AtCg00070 and AtCg00080 and AtCg00220 and AtCg00300 and AtCg00550 and AtCg00560 and AtCg00570 and AtCg00580 and AtCg00690 and AtCg00700

1281. photosystem II, EC 1.10.3.9
   2 H2O, water [chloroplast] + 4 H+, proton [chloroplast] + 4 Photon [chloroplast] + 2 Plastoquinone-9 [chloroplast] + 0.00847227 prot_G00279 [chloroplast] + 0.0043989 prot_G00287 [chloroplast] + 0.00585607 prot_G00307 [chloroplast] + 0.00411388 prot_G00566 [chloroplast] + 0.00354605 prot_G00567 [chloroplast] + 0.00863284 prot_G00585 [chloroplast] + 0.0105903 prot_G00714 [chloroplast] + 0.00334461 prot_G00915 [chloroplast] + 0.00721216 prot_G01119 [chloroplast] + 0.0170967 prot_G01597 [chloroplast] + 0.00340117 prot_G01676 [chloroplast] + 0.00884852 prot_G01678 [chloroplast] + 0.0118793 prot_G01703 [chloroplast] + 0.0266649 prot_G01705 [chloroplast] + 0.00342562 prot_P56779 [chloroplast] + 0.00150243 prot_P56781 [chloroplast] + 0.0025454 prot_P56782 [chloroplast] + 0.00239724 prot_P56790 [chloroplast] + 0.00163125 prot_P60129 [chloroplast] + 0.00139477 prot_P61839 [chloroplast] + 0.00161446 prot_P62095 [chloroplast] + 0.00152104 prot_P62100 [chloroplast] + 0.00138054 prot_P62109 [chloroplast] + 0.00172321 prot_P62113 [chloroplast] -> O2, oxygen [chloroplast] + 4 H+, proton [thylakoidLumen] + 2 Plastoquinol-9 [chloroplast]
   Genes: ATTaz_0_CG10110 and ATTaz_0_CG10250 and ATTaz_0_CG10360 and ATTaz_0_CG10560 and ATTaz_0_CG10860 and ATTaz_0_1G42060 and ATTaz_0_1G59500 and ATTaz_0_1G70150 and ATTaz_0_2G13910 and ATTaz_0_2G29660 and ATTaz_0_2G29860 and ATTaz_0_3G30370 and ATTaz_0_3G46400 and ATTaz_0_4G28460 and AtCg00070 and AtCg00080 and AtCg00220 and AtCg00300 and AtCg00550 and AtCg00560 and AtCg00570 and AtCg00580 and AtCg00690 and AtCg00700

1282. photosystem II, EC 1.10.3.9
   2 H2O, water [chloroplast] + 4 H+, proton [chloroplast] + 4 Photon [chloroplast] + 2 Plastoquinone-9 [chloroplast] + 0.00847227 prot_G00279 [chloroplast] + 0.0043989 prot_G00287 [chloroplast] + 0.00585607 prot_G00307 [chloroplast] + 0.00411388 prot_G00566 [chloroplast] + 0.00354605 prot_G00567 [chloroplast] + 0.00863284 prot_G00585 [chloroplast] + 0.0105903 prot_G00714 [chloroplast] + 0.00334461 prot_G00915 [chloroplast] + 0.00721216 prot_G01119 [chloroplast] + 0.0170967 prot_G01604 [chloroplast] + 0.00340117 prot_G01624 [chloroplast] + 0.0118793 prot_G01641 [chloroplast] + 0.0266649 prot_G01705 [chloroplast] + 0.0114665 prot_G01724 [chloroplast] + 0.00342562 prot_P56779 [chloroplast] + 0.00150243 prot_P56781 [chloroplast] + 0.0025454 prot_P56782 [chloroplast] + 0.00239724 prot_P56790 [chloroplast] + 0.00163125 prot_P60129 [chloroplast] + 0.00139477 prot_P61839 [chloroplast] + 0.00161446 prot_P62095 [chloroplast] + 0.00152104 prot_P62100 [chloroplast] + 0.00138054 prot_P62109 [chloroplast] + 0.00172321 prot_P62113 [chloroplast] -> O2, oxygen [chloroplast] + 4 H+, proton [thylakoidLumen] + 2 Plastoquinol-9 [chloroplast]
   Genes: ATTaz_0_CG10050 and ATTaz_0_CG10310 and ATTaz_0_CG10360 and ATTaz_0_CG10570 and ATTaz_0_CG10850 and ATTaz_0_1G42060 and ATTaz_0_1G59500 and ATTaz_0_1G70150 and ATTaz_0_2G13910 and ATTaz_0_2G29660 and ATTaz_0_2G29860 and ATTaz_0_3G30370 and ATTaz_0_3G46400 and ATTaz_0_4G28460 and AtCg00070 and AtCg00080 and AtCg00220 and AtCg00300 and AtCg00550 and AtCg00560 and AtCg00570 and AtCg00580 and AtCg00690 and AtCg00700

1283. photosystem II, EC 1.10.3.9
   2 H2O, water [chloroplast] + 4 H+, proton [chloroplast] + 4 Photon [chloroplast] + 2 Plastoquinone-9 [chloroplast] + 0.00847227 prot_G00279 [chloroplast] + 0.0043989 prot_G00287 [chloroplast] + 0.00585607 prot_G00307 [chloroplast] + 0.00411388 prot_G00566 [chloroplast] + 0.00354605 prot_G00567 [chloroplast] + 0.00863284 prot_G00585 [chloroplast] + 0.0105903 prot_G00714 [chloroplast] + 0.00334461 prot_G00915 [chloroplast] + 0.00721216 prot_G01119 [chloroplast] + 0.0170967 prot_G01597 [chloroplast] + 0.0118793 prot_G01641 [chloroplast] + 0.00340117 prot_G01676 [chloroplast] + 0.0266649 prot_G01705 [chloroplast] + 0.0114665 prot_G01724 [chloroplast] + 0.00342562 prot_P56779 [chloroplast] + 0.00150243 prot_P56781 [chloroplast] + 0.0025454 prot_P56782 [chloroplast] + 0.00239724 prot_P56790 [chloroplast] + 0.00163125 prot_P60129 [chloroplast] + 0.00139477 prot_P61839 [chloroplast] + 0.00161446 prot_P62095 [chloroplast] + 0.00152104 prot_P62100 [chloroplast] + 0.00138054 prot_P62109 [chloroplast] + 0.00172321 prot_P62113 [chloroplast] -> O2, oxygen [chloroplast] + 4 H+, proton [thylakoidLumen] + 2 Plastoquinol-9 [chloroplast]
   Genes: ATTaz_0_CG10050 and ATTaz_0_CG10310 and ATTaz_0_CG10360 and ATTaz_0_CG10560 and ATTaz_0_CG10860 and ATTaz_0_1G42060 and ATTaz_0_1G59500 and ATTaz_0_1G70150 and ATTaz_0_2G13910 and ATTaz_0_2G29660 and ATTaz_0_2G29860 and ATTaz_0_3G30370 and ATTaz_0_3G46400 and ATTaz_0_4G28460 and AtCg00070 and AtCg00080 and AtCg00220 and AtCg00300 and AtCg00550 and AtCg00560 and AtCg00570 and AtCg00580 and AtCg00690 and AtCg00700

1284. photosystem II, EC 1.10.3.9
   2 H2O, water [chloroplast] + 4 H+, proton [chloroplast] + 4 Photon [chloroplast] + 2 Plastoquinone-9 [chloroplast] + 0.00847227 prot_G00279 [chloroplast] + 0.0043989 prot_G00287 [chloroplast] + 0.00585607 prot_G00307 [chloroplast] + 0.00411388 prot_G00566 [chloroplast] + 0.00354605 prot_G00567 [chloroplast] + 0.00863284 prot_G00585 [chloroplast] + 0.0105903 prot_G00714 [chloroplast] + 0.00334461 prot_G00915 [chloroplast] + 0.00721216 prot_G01119 [chloroplast] + 0.0170967 prot_G01589 [chloroplast] + 0.00340117 prot_G01624 [chloroplast] + 0.011025 prot_G01648 [chloroplast] + 0.0266649 prot_G01705 [chloroplast] + 0.0114665 prot_G01724 [chloroplast] + 0.00342562 prot_P56779 [chloroplast] + 0.00150243 prot_P56781 [chloroplast] + 0.0025454 prot_P56782 [chloroplast] + 0.00239724 prot_P56790 [chloroplast] + 0.00163125 prot_P60129 [chloroplast] + 0.00139477 prot_P61839 [chloroplast] + 0.00161446 prot_P62095 [chloroplast] + 0.00152104 prot_P62100 [chloroplast] + 0.00138054 prot_P62109 [chloroplast] + 0.00172321 prot_P62113 [chloroplast] -> O2, oxygen [chloroplast] + 4 H+, proton [thylakoidLumen] + 2 Plastoquinol-9 [chloroplast]
   Genes: ATTaz_0_CG10190 and ATTaz_0_CG10310 and ATTaz_0_CG10360 and ATTaz_0_CG10570 and ATTaz_0_CG10700 and ATTaz_0_1G42060 and ATTaz_0_1G59500 and ATTaz_0_1G70150 and ATTaz_0_2G13910 and ATTaz_0_2G29660 and ATTaz_0_2G29860 and ATTaz_0_3G30370 and ATTaz_0_3G46400 and ATTaz_0_4G28460 and AtCg00070 and AtCg00080 and AtCg00220 and AtCg00300 and AtCg00550 and AtCg00560 and AtCg00570 and AtCg00580 and AtCg00690 and AtCg00700

1285. photosystem II, EC 1.10.3.9
   2 H2O, water [chloroplast] + 4 H+, proton [chloroplast] + 4 Photon [chloroplast] + 2 Plastoquinone-9 [chloroplast] + 0.00847227 prot_G00279 [chloroplast] + 0.0043989 prot_G00287 [chloroplast] + 0.00585607 prot_G00307 [chloroplast] + 0.00411388 prot_G00566 [chloroplast] + 0.00354605 prot_G00567 [chloroplast] + 0.00863284 prot_G00585 [chloroplast] + 0.0105903 prot_G00714 [chloroplast] + 0.00334461 prot_G00915 [chloroplast] + 0.00721216 prot_G01119 [chloroplast] + 0.0170967 prot_G01597 [chloroplast] + 0.00340117 prot_G01626 [chloroplast] + 0.011025 prot_G01648 [chloroplast] + 0.0266649 prot_G01705 [chloroplast] + 0.0114665 prot_G01724 [chloroplast] + 0.00342562 prot_P56779 [chloroplast] + 0.00150243 prot_P56781 [chloroplast] + 0.0025454 prot_P56782 [chloroplast] + 0.00239724 prot_P56790 [chloroplast] + 0.00163125 prot_P60129 [chloroplast] + 0.00139477 prot_P61839 [chloroplast] + 0.00161446 prot_P62095 [chloroplast] + 0.00152104 prot_P62100 [chloroplast] + 0.00138054 prot_P62109 [chloroplast] + 0.00172321 prot_P62113 [chloroplast] -> O2, oxygen [chloroplast] + 4 H+, proton [thylakoidLumen] + 2 Plastoquinol-9 [chloroplast]
   Genes: ATTaz_0_CG10190 and ATTaz_0_CG10310 and ATTaz_0_CG10360 and ATTaz_0_CG10560 and ATTaz_0_CG10710 and ATTaz_0_1G42060 and ATTaz_0_1G59500 and ATTaz_0_1G70150 and ATTaz_0_2G13910 and ATTaz_0_2G29660 and ATTaz_0_2G29860 and ATTaz_0_3G30370 and ATTaz_0_3G46400 and ATTaz_0_4G28460 and AtCg00070 and AtCg00080 and AtCg00220 and AtCg00300 and AtCg00550 and AtCg00560 and AtCg00570 and AtCg00580 and AtCg00690 and AtCg00700

1286. photosystem II, EC 1.10.3.9
   2 H2O, water [chloroplast] + 4 H+, proton [chloroplast] + 4 Photon [chloroplast] + 2 Plastoquinone-9 [chloroplast] + 0.00847227 prot_G00279 [chloroplast] + 0.0043989 prot_G00287 [chloroplast] + 0.00585607 prot_G00307 [chloroplast] + 0.00411388 prot_G00566 [chloroplast] + 0.00354605 prot_G00567 [chloroplast] + 0.00863284 prot_G00585 [chloroplast] + 0.0105903 prot_G00714 [chloroplast] + 0.00334461 prot_G00915 [chloroplast] + 0.00721216 prot_G01119 [chloroplast] + 0.0170967 prot_G01589 [chloroplast] + 0.00340117 prot_G01626 [chloroplast] + 0.00884852 prot_G01678 [chloroplast] + 0.0118793 prot_G01703 [chloroplast] + 0.0266649 prot_G01705 [chloroplast] + 0.00342562 prot_P56779 [chloroplast] + 0.00150243 prot_P56781 [chloroplast] + 0.0025454 prot_P56782 [chloroplast] + 0.00239724 prot_P56790 [chloroplast] + 0.00163125 prot_P60129 [chloroplast] + 0.00139477 prot_P61839 [chloroplast] + 0.00161446 prot_P62095 [chloroplast] + 0.00152104 prot_P62100 [chloroplast] + 0.00138054 prot_P62109 [chloroplast] + 0.00172321 prot_P62113 [chloroplast] -> O2, oxygen [chloroplast] + 4 H+, proton [thylakoidLumen] + 2 Plastoquinol-9 [chloroplast]
   Genes: ATTaz_0_CG10110 and ATTaz_0_CG10250 and ATTaz_0_CG10360 and ATTaz_0_CG10700 and ATTaz_0_CG10710 and ATTaz_0_1G42060 and ATTaz_0_1G59500 and ATTaz_0_1G70150 and ATTaz_0_2G13910 and ATTaz_0_2G29660 and ATTaz_0_2G29860 and ATTaz_0_3G30370 and ATTaz_0_3G46400 and ATTaz_0_4G28460 and AtCg00070 and AtCg00080 and AtCg00220 and AtCg00300 and AtCg00550 and AtCg00560 and AtCg00570 and AtCg00580 and AtCg00690 and AtCg00700

1287. photosystem II, EC 1.10.3.9
   2 H2O, water [chloroplast] + 4 H+, proton [chloroplast] + 4 Photon [chloroplast] + 2 Plastoquinone-9 [chloroplast] + 0.00847227 prot_G00279 [chloroplast] + 0.0043989 prot_G00287 [chloroplast] + 0.00585607 prot_G00307 [chloroplast] + 0.00411388 prot_G00566 [chloroplast] + 0.00354605 prot_G00567 [chloroplast] + 0.00863284 prot_G00585 [chloroplast] + 0.00334461 prot_G00915 [chloroplast] + 0.00721216 prot_G01119 [chloroplast] + 0.0106272 prot_G01304 [chloroplast] + 0.00340117 prot_G01626 [chloroplast] + 0.011025 prot_G01648 [chloroplast] + 0.00884852 prot_G01678 [chloroplast] + 0.0266649 prot_G01705 [chloroplast] + 0.0170967 prot_G01706 [chloroplast] + 0.00342562 prot_P56779 [chloroplast] + 0.00150243 prot_P56781 [chloroplast] + 0.0025454 prot_P56782 [chloroplast] + 0.00239724 prot_P56790 [chloroplast] + 0.00163125 prot_P60129 [chloroplast] + 0.00139477 prot_P61839 [chloroplast] + 0.00161446 prot_P62095 [chloroplast] + 0.00152104 prot_P62100 [chloroplast] + 0.00138054 prot_P62109 [chloroplast] + 0.00172321 prot_P62113 [chloroplast] -> O2, oxygen [chloroplast] + 4 H+, proton [thylakoidLumen] + 2 Plastoquinol-9 [chloroplast]
   Genes: ATTaz_0_CG10190 and ATTaz_0_CG10250 and ATTaz_0_CG10360 and ATTaz_0_CG10710 and ATTaz_0_CG10990 and ATTaz_0_1G42060 and ATTaz_0_1G59500 and ATTaz_0_1G70150 and ATTaz_0_2G13910 and ATTaz_0_2G29660 and ATTaz_0_2G29860 and ATTaz_0_3G30370 and ATTaz_0_4G28460 and ATTaz_0_5G64940 and AtCg00070 and AtCg00080 and AtCg00220 and AtCg00300 and AtCg00550 and AtCg00560 and AtCg00570 and AtCg00580 and AtCg00690 and AtCg00700

1288. photosystem II, EC 1.10.3.9
   2 H2O, water [chloroplast] + 4 H+, proton [chloroplast] + 4 Photon [chloroplast] + 2 Plastoquinone-9 [chloroplast] + 0.00847227 prot_G00279 [chloroplast] + 0.0043989 prot_G00287 [chloroplast] + 0.00585607 prot_G00307 [chloroplast] + 0.00411388 prot_G00566 [chloroplast] + 0.00354605 prot_G00567 [chloroplast] + 0.00863284 prot_G00585 [chloroplast] + 0.0105903 prot_G00714 [chloroplast] + 0.00334461 prot_G00915 [chloroplast] + 0.00721216 prot_G01119 [chloroplast] + 0.0170967 prot_G01589 [chloroplast] + 0.00340117 prot_G01626 [chloroplast] + 0.0118793 prot_G01641 [chloroplast] + 0.0266649 prot_G01705 [chloroplast] + 0.0114665 prot_G01724 [chloroplast] + 0.00342562 prot_P56779 [chloroplast] + 0.00150243 prot_P56781 [chloroplast] + 0.0025454 prot_P56782 [chloroplast] + 0.00239724 prot_P56790 [chloroplast] + 0.00163125 prot_P60129 [chloroplast] + 0.00139477 prot_P61839 [chloroplast] + 0.00161446 prot_P62095 [chloroplast] + 0.00152104 prot_P62100 [chloroplast] + 0.00138054 prot_P62109 [chloroplast] + 0.00172321 prot_P62113 [chloroplast] -> O2, oxygen [chloroplast] + 4 H+, proton [thylakoidLumen] + 2 Plastoquinol-9 [chloroplast]
   Genes: ATTaz_0_CG10050 and ATTaz_0_CG10310 and ATTaz_0_CG10360 and ATTaz_0_CG10700 and ATTaz_0_CG10710 and ATTaz_0_1G42060 and ATTaz_0_1G59500 and ATTaz_0_1G70150 and ATTaz_0_2G13910 and ATTaz_0_2G29660 and ATTaz_0_2G29860 and ATTaz_0_3G30370 and ATTaz_0_3G46400 and ATTaz_0_4G28460 and AtCg00070 and AtCg00080 and AtCg00220 and AtCg00300 and AtCg00550 and AtCg00560 and AtCg00570 and AtCg00580 and AtCg00690 and AtCg00700

1289. photosystem II, EC 1.10.3.9
   2 H2O, water [chloroplast] + 4 H+, proton [chloroplast] + 4 Photon [chloroplast] + 2 Plastoquinone-9 [chloroplast] + 0.00847227 prot_G00279 [chloroplast] + 0.0043989 prot_G00287 [chloroplast] + 0.00585607 prot_G00307 [chloroplast] + 0.00411388 prot_G00566 [chloroplast] + 0.00354605 prot_G00567 [chloroplast] + 0.00863284 prot_G00585 [chloroplast] + 0.0105903 prot_G00714 [chloroplast] + 0.00334461 prot_G00915 [chloroplast] + 0.00721216 prot_G01119 [chloroplast] + 0.0170967 prot_G01604 [chloroplast] + 0.00340117 prot_G01624 [chloroplast] + 0.0118793 prot_G01641 [chloroplast] + 0.00884852 prot_G01678 [chloroplast] + 0.0266649 prot_G01705 [chloroplast] + 0.00342562 prot_P56779 [chloroplast] + 0.00150243 prot_P56781 [chloroplast] + 0.0025454 prot_P56782 [chloroplast] + 0.00239724 prot_P56790 [chloroplast] + 0.00163125 prot_P60129 [chloroplast] + 0.00139477 prot_P61839 [chloroplast] + 0.00161446 prot_P62095 [chloroplast] + 0.00152104 prot_P62100 [chloroplast] + 0.00138054 prot_P62109 [chloroplast] + 0.00172321 prot_P62113 [chloroplast] -> O2, oxygen [chloroplast] + 4 H+, proton [thylakoidLumen] + 2 Plastoquinol-9 [chloroplast]
   Genes: ATTaz_0_CG10050 and ATTaz_0_CG10250 and ATTaz_0_CG10360 and ATTaz_0_CG10570 and ATTaz_0_CG10850 and ATTaz_0_1G42060 and ATTaz_0_1G59500 and ATTaz_0_1G70150 and ATTaz_0_2G13910 and ATTaz_0_2G29660 and ATTaz_0_2G29860 and ATTaz_0_3G30370 and ATTaz_0_3G46400 and ATTaz_0_4G28460 and AtCg00070 and AtCg00080 and AtCg00220 and AtCg00300 and AtCg00550 and AtCg00560 and AtCg00570 and AtCg00580 and AtCg00690 and AtCg00700

1290. photosystem II, EC 1.10.3.9
   2 H2O, water [chloroplast] + 4 H+, proton [chloroplast] + 4 Photon [chloroplast] + 2 Plastoquinone-9 [chloroplast] + 0.00847227 prot_G00279 [chloroplast] + 0.0043989 prot_G00287 [chloroplast] + 0.00585607 prot_G00307 [chloroplast] + 0.00411388 prot_G00566 [chloroplast] + 0.00354605 prot_G00567 [chloroplast] + 0.00863284 prot_G00585 [chloroplast] + 0.0105903 prot_G00714 [chloroplast] + 0.00334461 prot_G00915 [chloroplast] + 0.00721216 prot_G01119 [chloroplast] + 0.0170967 prot_G01597 [chloroplast] + 0.0118793 prot_G01641 [chloroplast] + 0.00340117 prot_G01676 [chloroplast] + 0.00884852 prot_G01678 [chloroplast] + 0.0266649 prot_G01705 [chloroplast] + 0.00342562 prot_P56779 [chloroplast] + 0.00150243 prot_P56781 [chloroplast] + 0.0025454 prot_P56782 [chloroplast] + 0.00239724 prot_P56790 [chloroplast] + 0.00163125 prot_P60129 [chloroplast] + 0.00139477 prot_P61839 [chloroplast] + 0.00161446 prot_P62095 [chloroplast] + 0.00152104 prot_P62100 [chloroplast] + 0.00138054 prot_P62109 [chloroplast] + 0.00172321 prot_P62113 [chloroplast] -> O2, oxygen [chloroplast] + 4 H+, proton [thylakoidLumen] + 2 Plastoquinol-9 [chloroplast]
   Genes: ATTaz_0_CG10050 and ATTaz_0_CG10250 and ATTaz_0_CG10360 and ATTaz_0_CG10560 and ATTaz_0_CG10860 and ATTaz_0_1G42060 and ATTaz_0_1G59500 and ATTaz_0_1G70150 and ATTaz_0_2G13910 and ATTaz_0_2G29660 and ATTaz_0_2G29860 and ATTaz_0_3G30370 and ATTaz_0_3G46400 and ATTaz_0_4G28460 and AtCg00070 and AtCg00080 and AtCg00220 and AtCg00300 and AtCg00550 and AtCg00560 and AtCg00570 and AtCg00580 and AtCg00690 and AtCg00700

1291. photosystem II, EC 1.10.3.9
   2 H2O, water [chloroplast] + 4 H+, proton [chloroplast] + 4 Photon [chloroplast] + 2 Plastoquinone-9 [chloroplast] + 0.00847227 prot_G00279 [chloroplast] + 0.0043989 prot_G00287 [chloroplast] + 0.00585607 prot_G00307 [chloroplast] + 0.00411388 prot_G00566 [chloroplast] + 0.00354605 prot_G00567 [chloroplast] + 0.00863284 prot_G00585 [chloroplast] + 0.0105903 prot_G00714 [chloroplast] + 0.00334461 prot_G00915 [chloroplast] + 0.00721216 prot_G01119 [chloroplast] + 0.0170967 prot_G01589 [chloroplast] + 0.00340117 prot_G01624 [chloroplast] + 0.011025 prot_G01648 [chloroplast] + 0.00884852 prot_G01678 [chloroplast] + 0.0266649 prot_G01705 [chloroplast] + 0.00342562 prot_P56779 [chloroplast] + 0.00150243 prot_P56781 [chloroplast] + 0.0025454 prot_P56782 [chloroplast] + 0.00239724 prot_P56790 [chloroplast] + 0.00163125 prot_P60129 [chloroplast] + 0.00139477 prot_P61839 [chloroplast] + 0.00161446 prot_P62095 [chloroplast] + 0.00152104 prot_P62100 [chloroplast] + 0.00138054 prot_P62109 [chloroplast] + 0.00172321 prot_P62113 [chloroplast] -> O2, oxygen [chloroplast] + 4 H+, proton [thylakoidLumen] + 2 Plastoquinol-9 [chloroplast]
   Genes: ATTaz_0_CG10190 and ATTaz_0_CG10250 and ATTaz_0_CG10360 and ATTaz_0_CG10570 and ATTaz_0_CG10700 and ATTaz_0_1G42060 and ATTaz_0_1G59500 and ATTaz_0_1G70150 and ATTaz_0_2G13910 and ATTaz_0_2G29660 and ATTaz_0_2G29860 and ATTaz_0_3G30370 and ATTaz_0_3G46400 and ATTaz_0_4G28460 and AtCg00070 and AtCg00080 and AtCg00220 and AtCg00300 and AtCg00550 and AtCg00560 and AtCg00570 and AtCg00580 and AtCg00690 and AtCg00700

1292. photosystem II, EC 1.10.3.9
   2 H2O, water [chloroplast] + 4 H+, proton [chloroplast] + 4 Photon [chloroplast] + 2 Plastoquinone-9 [chloroplast] + 0.00847227 prot_G00279 [chloroplast] + 0.0043989 prot_G00287 [chloroplast] + 0.00585607 prot_G00307 [chloroplast] + 0.00411388 prot_G00566 [chloroplast] + 0.00354605 prot_G00567 [chloroplast] + 0.00863284 prot_G00585 [chloroplast] + 0.0105903 prot_G00714 [chloroplast] + 0.00334461 prot_G00915 [chloroplast] + 0.00721216 prot_G01119 [chloroplast] + 0.0170967 prot_G01597 [chloroplast] + 0.00340117 prot_G01626 [chloroplast] + 0.011025 prot_G01648 [chloroplast] + 0.00884852 prot_G01678 [chloroplast] + 0.0266649 prot_G01705 [chloroplast] + 0.00342562 prot_P56779 [chloroplast] + 0.00150243 prot_P56781 [chloroplast] + 0.0025454 prot_P56782 [chloroplast] + 0.00239724 prot_P56790 [chloroplast] + 0.00163125 prot_P60129 [chloroplast] + 0.00139477 prot_P61839 [chloroplast] + 0.00161446 prot_P62095 [chloroplast] + 0.00152104 prot_P62100 [chloroplast] + 0.00138054 prot_P62109 [chloroplast] + 0.00172321 prot_P62113 [chloroplast] -> O2, oxygen [chloroplast] + 4 H+, proton [thylakoidLumen] + 2 Plastoquinol-9 [chloroplast]
   Genes: ATTaz_0_CG10190 and ATTaz_0_CG10250 and ATTaz_0_CG10360 and ATTaz_0_CG10560 and ATTaz_0_CG10710 and ATTaz_0_1G42060 and ATTaz_0_1G59500 and ATTaz_0_1G70150 and ATTaz_0_2G13910 and ATTaz_0_2G29660 and ATTaz_0_2G29860 and ATTaz_0_3G30370 and ATTaz_0_3G46400 and ATTaz_0_4G28460 and AtCg00070 and AtCg00080 and AtCg00220 and AtCg00300 and AtCg00550 and AtCg00560 and AtCg00570 and AtCg00580 and AtCg00690 and AtCg00700

1293. photosystem II, EC 1.10.3.9
   2 H2O, water [chloroplast] + 4 H+, proton [chloroplast] + 4 Photon [chloroplast] + 2 Plastoquinone-9 [chloroplast] + 0.00847227 prot_G00279 [chloroplast] + 0.0043989 prot_G00287 [chloroplast] + 0.00585607 prot_G00307 [chloroplast] + 0.00411388 prot_G00566 [chloroplast] + 0.00354605 prot_G00567 [chloroplast] + 0.00863284 prot_G00585 [chloroplast] + 0.0105903 prot_G00714 [chloroplast] + 0.00334461 prot_G00915 [chloroplast] + 0.00721216 prot_G01119 [chloroplast] + 0.0170967 prot_G01589 [chloroplast] + 0.00340117 prot_G01626 [chloroplast] + 0.0118793 prot_G01641 [chloroplast] + 0.00884852 prot_G01678 [chloroplast] + 0.0266649 prot_G01705 [chloroplast] + 0.00342562 prot_P56779 [chloroplast] + 0.00150243 prot_P56781 [chloroplast] + 0.0025454 prot_P56782 [chloroplast] + 0.00239724 prot_P56790 [chloroplast] + 0.00163125 prot_P60129 [chloroplast] + 0.00139477 prot_P61839 [chloroplast] + 0.00161446 prot_P62095 [chloroplast] + 0.00152104 prot_P62100 [chloroplast] + 0.00138054 prot_P62109 [chloroplast] + 0.00172321 prot_P62113 [chloroplast] -> O2, oxygen [chloroplast] + 4 H+, proton [thylakoidLumen] + 2 Plastoquinol-9 [chloroplast]
   Genes: ATTaz_0_CG10050 and ATTaz_0_CG10250 and ATTaz_0_CG10360 and ATTaz_0_CG10700 and ATTaz_0_CG10710 and ATTaz_0_1G42060 and ATTaz_0_1G59500 and ATTaz_0_1G70150 and ATTaz_0_2G13910 and ATTaz_0_2G29660 and ATTaz_0_2G29860 and ATTaz_0_3G30370 and ATTaz_0_3G46400 and ATTaz_0_4G28460 and AtCg00070 and AtCg00080 and AtCg00220 and AtCg00300 and AtCg00550 and AtCg00560 and AtCg00570 and AtCg00580 and AtCg00690 and AtCg00700